# Biosynthesis of nucleotide sugars - Rickettsia rickettsii Hlp#2
KEGG pathway rrp01250
Organism: Rickettsia rickettsii Hlp#2 (Prokaryotes > Bacteria > Alphaproteobacteria > Rickettsia)
Derived from the reference map by orthology, which does not show that the pathway is active here.
Class: Pathway map

CMP-KDO biosynthesis, ribulose-5P => CMP-KDO (module M00063, partly present):
Step 1: D-Ribulose 5-phosphate => D-Arabinose 5-phosphate. D-Arabinose 5-phosphate <=> D-Ribulose 5-phosphate (R01530, EC 5.3.1.13). Catalysed by arabinose-5-phosphate isomerase: RPK_02765.
Step 2: D-Arabinose 5-phosphate => 3-Deoxy-D-manno-octulosonate 8-phosphate. 3-Deoxy-D-manno-octulosonate 8-phosphate + Orthophosphate <=> Phosphoenolpyruvate + D-Arabinose 5-phosphate + H2O (R03254, EC 2.5.1.55). Catalysed by 2-dehydro-3-deoxyphosphooctonate aldolase (KDO 8-P synthase): RPK_00510.
Step 3: 3-Deoxy-D-manno-octulosonate 8-phosphate => 3-Deoxy-D-manno-octulosonate. Reaction R03350. No gene is listed for this step.
Step 4: 3-Deoxy-D-manno-octulosonate => CMP-3-deoxy-D-manno-octulosonate. CTP + 3-Deoxy-D-manno-octulosonate <=> Diphosphate + CMP-3-deoxy-D-manno-octulosonate (R03351, EC 2.7.7.38). Catalysed by 3-deoxy-manno-octulosonate cytidylyltransferase (CMP-KDO synthetase): RPK_03525.

GDP-Man biosynthesis, Man => GDP-Man (module M01015, partly present):
Step 1: D-Mannose => D-Mannose 6-phosphate. Reaction R01326. No gene is listed for this step.
Step 2: D-Mannose 6-phosphate <=> D-Mannose 1-phosphate (R01818, EC 5.4.2.8). Catalysed by phosphomannomutase: RPK_02790.
Step 3: D-Mannose 1-phosphate => GDP-mannose. GTP + D-Mannose 1-phosphate <=> Diphosphate + GDP-mannose (R00885, EC 2.7.7.13). Catalysed by mannose-1-phosphate guanylyltransferase: RPK_05725.

Further reactions:
* N-Acetyl-alpha-D-glucosamine 1-phosphate => UDP-N-acetyl-alpha-D-glucosamine. UTP + N-Acetyl-alpha-D-glucosamine 1-phosphate <=> Diphosphate + UDP-N-acetyl-alpha-D-glucosamine (R00416, EC 2.7.7.23). Catalysed by UDP-N-acetylglucosamine pyrophosphorylase: RPK_02155.
* UDP-N-acetyl-alpha-D-glucosamine => UDP-N-acetyl-3-(1-carboxyvinyl)-D-glucosamine. Phosphoenolpyruvate + UDP-N-acetyl-alpha-D-glucosamine <=> UDP-N-acetyl-3-(1-carboxyvinyl)-D-glucosamine + Orthophosphate (R00660, EC 2.5.1.7). Catalysed by UDP-N-acetylglucosamine 1-carboxyvinyltransferase: RPK_04840.
* UDP-N-acetyl-3-(1-carboxyvinyl)-D-glucosamine => UDP-N-acetylmuramate. UDP-N-acetylmuramate + NAD+ <=> UDP-N-acetyl-3-(1-carboxyvinyl)-D-glucosamine + NADH + H+ (R03191, EC 1.3.1.98). Catalysed by UDP-N-acetylmuramate dehydrogenase: murB (RPK_01860).
* UDP-N-acetyl-3-(1-carboxyvinyl)-D-glucosamine => UDP-N-acetylmuramate. UDP-N-acetylmuramate + NADP+ <=> UDP-N-acetyl-3-(1-carboxyvinyl)-D-glucosamine + NADPH + H+ (R03192, EC 1.3.1.98). Catalysed by UDP-N-acetylmuramate dehydrogenase: murB.
* dTDP-4-dehydro-beta-L-rhamnose => dTDP-L-rhamnose. dTDP-L-rhamnose + NADP+ <=> dTDP-4-dehydro-beta-L-rhamnose + NADPH + H+ (R02777, EC 1.1.1.133). Catalysed by dTDP-4-dehydrorhamnose reductase: RPK_03880.
* UDP-2-acetamido-2,6-dideoxy-beta-L-talose <=> UDP-N-acetyl-beta-L-fucosamine (R10676, EC 5.1.3.28). Catalysed by UDP-N-acetyl-L-fucosamine synthase: RPK_03870.
* UDP-glucose => UDP-glucuronate. UDP-glucose + H2O + 2 NAD+ <=> UDP-glucuronate + 2 NADH + 2 H+ (R00286, EC 1.1.1.22). Catalysed by UDPglucose 6-dehydrogenase: RPK_06610.
* UDP-N-acetyl-alpha-D-glucosamine <=> UDP-N-acetyl-D-mannosamine (R00420, EC 5.1.3.14). Catalysed by UDP-N-acetylglucosamine 2-epimerase (non-hydrolysing): RPK_03870.
* UDP-glucose <=> UDP-alpha-D-galactose (R00291, EC 5.1.3.2). Catalysed by UDP-glucose 4-epimerase: RPK_03875.
